One subsystem of Gut microbiome atlas model msp_0419, a genome-scale metabolic model of Bifidobacterium bifidum (metagenomic species pangenome msp_0419): 15 reactions.
The model file names no subsystems; reactions are grouped by the subsystem or pathway that their identifiers have in BiGG, VMH, KEGG or MetaCyc, so a group may be only a fragment of its pathway.

reaction | equation | compartment | EC | gene rule | PMID
ATP:glycerone phosphotransferase | ATP + Glycerone -> ADP + Glycerone-phosphate | cytosol | 2.7.1.29 | - | -
Glycerol:NAD+ oxidoreductase | NADH + H+ + D-Glyceraldehyde -> NAD + Glycerol | cytosol | 1.1.1.1, 1.1.1.2, 1.1.1.21, 1.1.1.72 | - | -
ATP:glycerol 3-phosphotransferase | ATP + Glycerol -> ADP + Glycerol-3-phosphate | cytosol | 2.7.1.30 | - | -
acyl-CoA:sn-glycerol-3-phosphate 1-O-acyltransferase | Glycerol-3-phosphate + Acyl-CoA -> CoA + 1-Acyl-sn-glycerol 3-phosphate | cytosol | 2.3.1.15 | - | -
1-acylglycerol-3-phosphate O-acyltransferase | 1-Acyl-sn-glycerol 3-phosphate + Acyl-CoA -> CoA + 1,2-diacyl-sn-glycerol 3-phosphate | cytosol | 2.3.1.51 | - | -
Glycerol:NADP+ 2-oxidoreductase | NADPH + H+ + Glycerone -> NADP + Glycerol | cytosol | 1.1.1.156 | - | -
Glycerol:NADP+ oxidoreductase | NADPH + H+ + D-Glyceraldehyde -> NADP + Glycerol | cytosol | 1.1.1.1, 1.1.1.2, 1.1.1.21, 1.1.1.72 | - | -
D-Glyceraldehyde:NAD+ oxidoreductase | H2O + NAD + D-Glyceraldehyde -> NADH + 2 H+ + Glycerate | cytosol | 1.2.1.3 | - | -
Digalactosyl-diacylglycerol galactohydrolase | H2O + DGDG -> Galactose + MGDG | cytosol | 3.2.1.22 | - | -
Glycerol-ester acylhydrolase | H2O + Glyceride -> Carboxylic acid + H+ + Glycerol | cytosol | 3.1.1.23, 3.1.1.79 | - | -
ATP:1,2-diacylglycerol 3-phosphotransferase | ATP + 1,2-Diacyl-sn-glycerol -> ADP + 1,2-diacyl-sn-glycerol 3-phosphate | cytosol | 2.7.1.107 | - | -
1,2-Diacyl-sn-glycerol acylhydrolase | H2O + 1,2-Diacyl-sn-glycerol -> Carboxylic acid + H+ + Glyceride | cytosol | 3.1.1.3, 3.1.1.79 | - | -
UDPglucose:1,2-diacylglycerol 3-D-glucosyltransferase | UDP-glucose + 1,2-Diacyl-sn-glycerol <-> UDP + Glcbeta1->3acyl2Gro | cytosol | 2.4.1.157 | - | -
Diglucosyl diacylglycerol synthase | UDP-glucose + Glcbeta1->3acyl2Gro <-> UDP + Diglucosyl-diacylglycerol | cytosol | 2.4.1.- | - | -
Phosphatidylglycerol:membrane-derived-oligosaccharide-D-glucose | Phosphatidylglycerol + Diglucosyl-diacylglycerol <-> 1,2-Diacyl-sn-glycerol + Glycerophosphoglycoglycerolipid | cytosol | 2.7.8.20 | - | -

Subsystem: Glycerolipid metabolism